Model Exported from COBRA Toolbox (hongzhonglu/yeast_GEM_multi_omics_analysis): Transport [c, ce]
Organism: Saccharomyces cerevisiae S288C
30 reactions and 5 genes.

1. (1->3)-beta-D-glucan transport (r_1543)
   (1->3)-beta-D-glucan (s_0001) <-> (1->3)-beta-D-glucan (s_0002)  (cytoplasm)

2. choline transport (r_1684)
   choline (s_0511) <-> choline (s_0512)  (cytoplasm)
   Genes: HNM1 [YGL077C] or PNS1 [YOR161C]

3. ATP transport, cytoplasm-cell envelope (r_3601)
   ATP (s_0434) <-> ATP (s_2856)  (cytoplasm)

4. ADP transport, cytoplasm-cell envelope (r_3602)
   ADP (s_0394) <-> ADP (s_3324)  (cytoplasm)

5. H+ transport, cytoplasm-cell envelope (r_3603)
   H+ (s_0794) <-> H+ (s_0793)  (cytoplasm)

6. H2O transport, cytoplasm-cell envelope (r_3604)
   H2O (s_0803) <-> H2O (s_3449)  (cytoplasm)
   Genes: AQY2 [YLL052C] or YLL053C or AQY1 [YPR192W]

7. palmitate transport, cell envelope-cytoplasm (r_3608)
   palmitate (s_3463) <-> palmitate (s_1286)  (cytoplasm)

8. palmitoleate transport, cell envelope-cytoplasm (r_3609)
   palmitoleate (s_3451) <-> palmitoleate (s_1293)  (cytoplasm)

9. stearate transport, cell envelope-cytoplasm (r_3610)
   stearate (s_3464) <-> stearate (s_1449)  (cytoplasm)

10. oleate transport, cell envelope-cytoplasm (r_3611)
   oleate (s_3459) <-> oleate (s_1260)  (cytoplasm)

11. icosanoyl-CoA transport, cell envelope-cytoplasm (r_3612)
   icosanoyl-CoA (s_2861) <-> icosanoyl-CoA (s_2878)  (cytoplasm)

12. docosanoyl-CoA transport, cell envelope-cytoplasm (r_3613)
   docosanoyl-CoA (s_2863) <-> docosanoyl-CoA (s_2880)  (cytoplasm)

13. tetracosanoyl-CoA transport, cell envelope-cytoplasm (r_3614)
   tetracosanoyl-CoA (s_2865) <-> tetracosanoyl-CoA (s_1479)  (cytoplasm)

14. hexacosanoyl-CoA transport, cell envelope-cytoplasm (r_3615)
   hexacosanoyl-CoA (s_2867) <-> hexacosanoyl-CoA (s_0816)  (cytoplasm)

15. 1-phosphatidyl-1D-myo-inositol 4,5-bisphosphate (1-16:0, 2-16:1) transport, cell envelope-cytoplasm (r_3616)
   1-phosphatidyl-1D-myo-inositol 4,5-bisphosphate (1-16:0, 2-16:1) (s_3408) <-> 1-phosphatidyl-1D-myo-inositol 4,5-bisphosphate (1-16:0, 2-16:1) (s_3496)  (cytoplasm)

16. 1-phosphatidyl-1D-myo-inositol 4,5-bisphosphate (1-16:1, 2-16:1) transport, cell envelope-cytoplasm (r_3617)
   1-phosphatidyl-1D-myo-inositol 4,5-bisphosphate (1-16:1, 2-16:1) (s_3409) <-> 1-phosphatidyl-1D-myo-inositol 4,5-bisphosphate (1-16:1, 2-16:1) (s_3499)  (cytoplasm)

17. 1-phosphatidyl-1D-myo-inositol 4,5-bisphosphate (1-18:0, 2-16:1) transport, cell envelope-cytoplasm (r_3618)
   1-phosphatidyl-1D-myo-inositol 4,5-bisphosphate (1-18:0, 2-16:1) (s_3410) <-> 1-phosphatidyl-1D-myo-inositol 4,5-bisphosphate (1-18:0, 2-16:1) (s_3501)  (cytoplasm)

18. 1-phosphatidyl-1D-myo-inositol 4,5-bisphosphate (1-18:1, 2-16:1) transport, cell envelope-cytoplasm (r_3619)
   1-phosphatidyl-1D-myo-inositol 4,5-bisphosphate (1-18:1, 2-16:1) (s_3411) <-> 1-phosphatidyl-1D-myo-inositol 4,5-bisphosphate (1-18:1, 2-16:1) (s_3503)  (cytoplasm)

19. 1-phosphatidyl-1D-myo-inositol 4,5-bisphosphate (1-16:0, 2-18:1) transport, cell envelope-cytoplasm (r_3620)
   1-phosphatidyl-1D-myo-inositol 4,5-bisphosphate (1-16:0, 2-18:1) (s_3412) <-> 1-phosphatidyl-1D-myo-inositol 4,5-bisphosphate (1-16:0, 2-18:1) (s_3505)  (cytoplasm)

20. 1-phosphatidyl-1D-myo-inositol 4,5-bisphosphate (1-16:1, 2-18:1) transport, cell envelope-cytoplasm (r_3621)
   1-phosphatidyl-1D-myo-inositol 4,5-bisphosphate (1-16:1, 2-18:1) (s_3413) <-> 1-phosphatidyl-1D-myo-inositol 4,5-bisphosphate (1-16:1, 2-18:1) (s_3507)  (cytoplasm)

21. 1-phosphatidyl-1D-myo-inositol 4,5-bisphosphate (1-18:0, 2-18:1) transport, cell envelope-cytoplasm (r_3622)
   1-phosphatidyl-1D-myo-inositol 4,5-bisphosphate (1-18:0, 2-18:1) (s_3414) <-> 1-phosphatidyl-1D-myo-inositol 4,5-bisphosphate (1-18:0, 2-18:1) (s_3509)  (cytoplasm)

22. 1-phosphatidyl-1D-myo-inositol 4,5-bisphosphate (1-18:1, 2-18:1) transport, cell envelope-cytoplasm (r_3623)
   1-phosphatidyl-1D-myo-inositol 4,5-bisphosphate (1-18:1, 2-18:1) (s_3415) <-> 1-phosphatidyl-1D-myo-inositol 4,5-bisphosphate (1-18:1, 2-18:1) (s_3511)  (cytoplasm)

23. 1-phosphatidyl-1D-myo-inositol 4-phosphate (1-16:0, 2-16:1) transport, cell envelope-cytoplasm (r_3624)
   1-phosphatidyl-1D-myo-inositol 4-phosphate (1-16:0, 2-16:1) (s_3325) <-> 1-phosphatidyl-1D-myo-inositol 4-phosphate (1-16:0, 2-16:1) (s_3576)  (cytoplasm)

24. 1-phosphatidyl-1D-myo-inositol 4-phosphate (1-16:1, 2-16:1) transport, cell envelope-cytoplasm (r_3625)
   1-phosphatidyl-1D-myo-inositol 4-phosphate (1-16:1, 2-16:1) (s_3327) <-> 1-phosphatidyl-1D-myo-inositol 4-phosphate (1-16:1, 2-16:1) (s_3577)  (cytoplasm)

25. 1-phosphatidyl-1D-myo-inositol 4-phosphate (1-18:0, 2-16:1) transport, cell envelope-cytoplasm (r_3626)
   1-phosphatidyl-1D-myo-inositol 4-phosphate (1-18:0, 2-16:1) (s_3329) <-> 1-phosphatidyl-1D-myo-inositol 4-phosphate (1-18:0, 2-16:1) (s_3578)  (cytoplasm)

26. 1-phosphatidyl-1D-myo-inositol 4-phosphate (1-18:1, 2-16:1) transport, cell envelope-cytoplasm (r_3627)
   1-phosphatidyl-1D-myo-inositol 4-phosphate (1-18:1, 2-16:1) (s_3331) <-> 1-phosphatidyl-1D-myo-inositol 4-phosphate (1-18:1, 2-16:1) (s_3579)  (cytoplasm)

27. 1-phosphatidyl-1D-myo-inositol 4-phosphate (1-16:0, 2-18:1) transport, cell envelope-cytoplasm (r_3628)
   1-phosphatidyl-1D-myo-inositol 4-phosphate (1-16:0, 2-18:1) (s_3333) <-> 1-phosphatidyl-1D-myo-inositol 4-phosphate (1-16:0, 2-18:1) (s_3580)  (cytoplasm)

28. 1-phosphatidyl-1D-myo-inositol 4-phosphate (1-16:1, 2-18:1) transport, cell envelope-cytoplasm (r_3629)
   1-phosphatidyl-1D-myo-inositol 4-phosphate (1-16:1, 2-18:1) (s_3335) <-> 1-phosphatidyl-1D-myo-inositol 4-phosphate (1-16:1, 2-18:1) (s_3581)  (cytoplasm)

29. 1-phosphatidyl-1D-myo-inositol 4-phosphate (1-18:0, 2-18:1) transport, cell envelope-cytoplasm (r_3630)
   1-phosphatidyl-1D-myo-inositol 4-phosphate (1-18:0, 2-18:1) (s_3337) <-> 1-phosphatidyl-1D-myo-inositol 4-phosphate (1-18:0, 2-18:1) (s_3582)  (cytoplasm)

30. 1-phosphatidyl-1D-myo-inositol 4-phosphate (1-18:1, 2-18:1) transport, cell envelope-cytoplasm (r_3631)
   1-phosphatidyl-1D-myo-inositol 4-phosphate (1-18:1, 2-18:1) (s_3339) <-> 1-phosphatidyl-1D-myo-inositol 4-phosphate (1-18:1, 2-18:1) (s_3583)  (cytoplasm)

Genes: HNM1, PNS1, AQY2, YLL053C, AQY1